One subsystem of Path2Models BMID000000140704, a genome-scale metabolic model of Mycobacterium sp. (strain MCS): 13 reactions and 28 genes.
The model assigns no subsystems; reactions are grouped by the KEGG pathway of their KEGG reaction, so a group may be only a fragment of its pathway. Arrows are two-way because the pipeline did not curate directions.

- H(+) + 3-Hydroxy-5,9,17-trioxo-4,5:9,10-disecoandrosta-1(10),2-dien-4-oate ⇌ 3,4-dihydroxy-9,10-secoandrosta-1,3,5(10)-triene-9,17-dione + dioxygen in the intracellular. 3,4-Dihydroxy-9,10-secoandrosta-1,3,5(10)-triene-9,17-dione:oxygen 4,5-oxidoreductase (decyclizing) (EC 1.13.11.25), encoded by Mmcs_4707 or MetaCyc_GHQ8_4759_MONOMER.
- H(+) + H2O + 3,4-dihydroxy-9,10-secoandrosta-1,3,5(10)-triene-9,17-dione + flavin mononucleotide ⇌ FMNH2 + dioxygen + 3-hydroxy-9,10-secoandrosta-1,3,5(10)-triene-9,17-dione in the intracellular. 3-hydroxy-9,10-secoandrosta-1,3,5(10)-triene-9,17-dione,FMNH2:oxygen oxidoreductase (EC 1.14.14.12), encoded by Mmcs_4706 or Mmcs_4709 or MetaCyc_GHQ8_4761_MONOMER.
- 3-hydroxy-9,10-secoandrosta-1,3,5(10)-triene-9,17-dione ⇌ 9alpha-hydroxyandrosta-1,4-diene-3,17-dione in the intracellular. R09885, no gene assigned.
- H2O + 9alpha-hydroxyandrosta-1,4-diene-3,17-dione + NAD(+) ⇌ H(+) + NADH(2-) + androsta-1,4-diene-3,17-dione + dioxygen in the intracellular. androsta-1,4-diene-3,17-dione,NADH:oxygen oxidoreductase (9alpha-hydroxylating) (EC 1.14.13.142), encoded by Mmcs_0296 or Mmcs_0319 or Mmcs_4640 or Mmcs_4710 or MetaCyc_GHQ8_4692_MONOMER.
- androstenedione + an oxidized electron acceptor ⇌ AH2 + androsta-1,4-diene-3,17-dione in the intracellular. androstenedione:acceptor Delta1-oxidoreductase (EC 1.3.99.4), encoded by Mmcs_4662 or MetaCyc_GHQ8_296_MONOMER or MetaCyc_GHQ8_3821_MONOMER or MetaCyc_GHQ8_4714_MONOMER or MetaCyc_GHQ8_290_MONOMER.
- 5alpha-androstane-3,17-dione + an oxidized electron acceptor ⇌ androstenedione + AH2 in the intracellular. 3-Oxo-5alpha-steroid:(acceptor) delta4-oxidoreductase (EC 1.3.99.5), encoded by Mmcs_0302 or Mmcs_0316 or MetaCyc_GHQ8_305_MONOMER.
- androstenedione ⇌ 5-androstene-3,17-dione in the intracellular. 5-androstene-3,17-dione delta5-delta4-isomerase (EC 5.3.3.1), encoded by Mmcs_4139.
- H(+) + NADH(2-) + 5-androstene-3,17-dione ⇌ dehydroepiandrosterone + NAD(+) in the intracellular. dehydroepiandrosterone:NAD+ oxidoreductase (EC 1.1.1.145, 1.1.1.51), encoded by MetaCyc_GHQ8_4151_MONOMER.
- H2O + 3-oxocholest-4-en-26-ol + NAD(+) ⇌ H(+) + NADH(2-) + dioxygen + cholest-4-en-3-one in the intracellular. cholest-4-en-3-one,NADH:oxygen oxidoreductase (26-hydroxylating) (EC 1.14.13.141), encoded by Mmcs_2723 or Mmcs_4677 or Mmcs_4631 or MetaCyc_GHQ8_2741_MONOMER.
- cholesterol + dioxygen ⇌ hydrogen peroxide + cholest-4-en-3-one in the intracellular. Cholesterol:oxygen oxidoreductase (EC 1.1.3.6), encoded by Mmcs_1170.
- H(+) + NADH(2-) + cholest-4-en-3-one ⇌ cholesterol + NAD(+) in the intracellular. cholesterol:NAD+ 3-oxidoreductase (EC 1.1.1.145, 5.3.3.1), encoded by Mmcs_4109.
- H(+) + androstenedione + NADPH ⇌ testosterone + NADP(+) in the intracellular. Testosterone:NADP+ 17-oxidoreductase (EC 1.1.1.239, 1.1.1.51, 1.1.1.62, 1.1.1.63, 1.1.1.64), encoded by MetaCyc_GHQ8_4151_MONOMER.
- H2O + 3-Hydroxy-5,9,17-trioxo-4,5:9,10-disecoandrosta-1(10),2-dien-4-oate ⇌ H(+) + 2-Hydroxy-cis-hex-2,4-dienoate + 9,17-dioxo-1,2,3,4,10,19-hexanorandrostan-5-oate in the intracellular. 4,5:9,10-diseco-3-hydroxy-5,9,17-trioxoandrosta-1(10),2-diene-4-oate hydrolase ( (2Z,4Z)-2-hydroxyhexa-2,4-dienoate-forming) (EC 3.7.1.17), encoded by Mmcs_4708 or MetaCyc_GHQ8_4760_MONOMER.

Subsystem: Steroid degradation